Pseudomonas fluorescens PfO-1 (ModelSEED/ProjectNotebooks): Glycine, serine and threonine metabolism
Organism: Pseudomonas fluorescens
25 reactions and 52 genes.
The model file names no subsystems; reactions are grouped by the subsystem or pathway that their identifiers have in BiGG, VMH, KEGG or MetaCyc, so a group may be only a fragment of its pathway.

- 2-Oxoglutarate + phosphoserine <=> 3-Phosphonooxypyruvate + L-Glutamate in the cytosol. 3-Phosphoserine:2-oxoglutarate aminotransferase (EC 2.6.1.52), encoded by peg_3163.
- NAD + 3-Phosphoglycerate <=> 3-Phosphonooxypyruvate + NADH + H+ in the cytosol. 3-Phospho-D-glycerate:NAD+ 2-oxidoreductase (EC 1.1.1.95), encoded by peg_5259 or peg_750 or peg_2476 or peg_3783 or peg_2843 or peg_3093 or peg_3329.
- L-Aspartate + H+ + ATP <=> 4-Phospho-L-aspartate + ADP in the cytosol. ATP:L-aspartate 4-phosphotransferase (EC 2.7.2.4), encoded by peg_4809.
- NADPH + 4-Phospho-L-aspartate => L-Aspartate4-semialdehyde + NADP + Phosphate in the cytosol. L-Aspartate-4-semialdehyde:NADP+ oxidoreductase (phosphorylating) (EC 1.2.1.11), encoded by peg_2214 and peg_2194.
- NAD + L-Homoserine <=> NADH + H+ + L-Aspartate4-semialdehyde in the cytosol. L-Homoserine:NAD+ oxidoreductase (EC 1.1.1.3), encoded by peg_1084.
- NADP + L-Homoserine <=> NADPH + H+ + L-Aspartate4-semialdehyde in the cytosol. L-Homoserine:NADP+ oxidoreductase (EC 1.1.1.3), encoded by peg_1084.
- H2O + Cystathionine => 2-Oxobutyrate + NH3 + L-Cysteine in the cytosol. L-Cystathionine Lysteine-lyase (deaminating) (EC 4.4.1.1), encoded by peg_2648.
- NAD + H2O + Betaine aldehyde <=> NADH + 2 H+ + BET in the cytosol. p-cumic alcohol:NAD+ oxidoreductase (EC 1.2.1.8), encoded by peg_4653.
- H2O + Betaine aldehyde + NADP <=> NADPH + 2 H+ + BET in the cytosol. p-Cumic alcohol:NADP+ oxidoreductase (EC 1.2.1.8), encoded by peg_4653.
- NAD + Glycerate <=> NADH + H+ + Hydroxypyruvate in the cytosol. D-Glycerate:NADP+ 2-oxidoreductase (EC 1.1.1.26, 1.1.1.29, 1.1.1.81), encoded by peg_993 or peg_3722.
- Glycerate + NADP <=> NADPH + H+ + Hydroxypyruvate in the cytosol. D-Glycerate:NADP+ 2-oxidoreductase (EC 1.1.1.79, 1.1.1.81), encoded by peg_993 or peg_3722.
- O2 + H2O + Sarcosine => H2O2 + Formaldehyde + Glycine in the cytosol. Sarcosine:oxygen oxidoreductase (demethylating) (EC 1.5.3.1), encoded by peg_4546 or peg_1026 or peg_1325 or peg_4547 or peg_4549.
- L-Threonine <=> Acetaldehyde + Glycine in the cytosol. L-Threonine acetaldehyde-lyase (EC 4.1.2.5), encoded by peg_4552 or peg_4811.
- Lipoylprotein + H+ + Glycine => S-Aminomethyldihydrolipoylprotein + CO2 in the cytosol. glycine:lipoylprotein oxidoreductase (decarboxylating and (EC 1.4.4.2), encoded by peg_5205 or peg_5373.
- S-Aminomethyldihydrolipoylprotein + Tetrahydrofolate => NH3 + 5-10-Methylenetetrahydrofolate + Dihydrolipolprotein in the cytosol. S-aminomethyldihydrolipoylprotein:(6S)-tetrahydrofolate (EC 2.1.2.10), encoded by peg_5204 or peg_5375 or peg_5374 or peg_5207.
- 5-10-Methylenetetrahydrofolate + H2O + Glycine <=> L-Serine + Tetrahydrofolate in the cytosol. 5,10-Methylenetetrahydrofolate:glycine hydroxymethyltransferase (EC 2.1.2.1), encoded by peg_4963 or peg_4550 or peg_1322.
- L-Serine => NH3 + Pyruvate in the cytosol. L-serine ammonia-lyase (EC 4.2.1.13, 4.3.1.17, 4.3.1.19), encoded by peg_5206 or peg_977 or peg_4647.
- L-Serine + Indoleglycerol phosphate <=> H2O + Glyceraldehyde3-phosphate + L-Tryptophan in the cytosol. L-Serine hydro-lyase (adding indoleglycerol-phosphate) (EC 4.2.1.20), encoded by peg_91 and peg_90.
- NAD + Dihydrolipolprotein <=> Lipoylprotein + NADH + H+ in the cytosol. dihydrolipoylprotein:NAD+ oxidoreductase (EC 1.8.1.4), encoded by peg_5204 or peg_5205 or peg_5374 or peg_5373 or peg_4778.
- O2 + H2O + Glycine => NH3 + H2O2 + Glyoxalate in the cytosol. Aminoacetic acid:oxygen oxidoreductase (deaminating) (EC 1.4.3.19, 1.4.3.2, 1.4.3.3), encoded by peg_4846.
- phosphoserine + H2O => H+ + L-Serine + Phosphate in the cytosol. L-O-Phosphoserine phosphohydrolase (EC 3.1.3.3), encoded by peg_5168 or peg_5252 or peg_1759 or peg_3745 or peg_2170.
- ATP + L-Homoserine <=> O-Phospho-L-homoserine + ADP in the cytosol. ATP:L-homoserine O-phosphotransferase (EC 2.7.1.39), encoded by peg_45 or peg_1859.
- O-Phospho-L-homoserine + H2O => L-Threonine + H+ + Phosphate in the cytosol. O-Phospho-L-homoserine phospho-lyase (adding water) (EC 4.2.3.1, 4.2.99.2), encoded by peg_1085 or peg_1323.
- L-Threonine => 2-Oxobutyrate + NH3 in the cytosol. L-threonine ammonia-lyase (EC 4.3.1.19), encoded by peg_3066 or peg_5254.
- ATP + Glycerate <=> 3-Phosphoglycerate + ADP in the cytosol. ATP:(R)-glycerate 3-phosphotransferase (EC 2.7.1.31), encoded by peg_2742 or peg_1673.